# Galactose metabolism - Paenibacillus sp. S25
KEGG pathway pasb00052
Organism: Paenibacillus sp. S25 (Prokaryotes > Bacteria > Bacilli > Paenibacillus)
Projected from a reference pathway through KEGG orthologs, so not all of it need apply to this organism.
Only part of this genome's gene assignments is listed here.
Class: Metabolism > Carbohydrate metabolism

[Galactose degradation, Leloir pathway, galactose => alpha-D-glucose-1P (module M00632, partly present)]
Step 1: D-Galactose <=> alpha-D-Galactose (R10619, EC 5.1.3.3). Catalysed by aldose 1-epimerase: galM_1 (KAI37_02635).
Step 2: alpha-D-Galactose => alpha-D-Galactose 1-phosphate. Reaction R01092.
Step 3: alpha-D-Galactose 1-phosphate + UDP-glucose <=> UDP-alpha-D-galactose + D-Glucose 1-phosphate. Reaction R00955.
Step 4: UDP-alpha-D-galactose <=> UDP-glucose. UDP-glucose <=> UDP-alpha-D-galactose (R00291, EC 5.1.3.2). Catalysed by UDP-glucose 4-epimerase: galE (KAI37_03931), galE1 (KAI37_04167).

[Further reactions]
D-Galactose <=> D-Tagatose (R13545, EC 5.3.1.4). Catalysed by L-arabinose isomerase: araA (KAI37_05209).
alpha-D-Galactosyl-(1->3)-1D-myo-inositol <=> D-Galactose + myo-Inositol. alpha-D-Galactosyl-(1->3)-1D-myo-inositol + H2O <=> myo-Inositol + D-Galactose (R01194, EC 3.2.1.22). Catalysed by alpha-galactosidase: agaA_1 (KAI37_00565), agaA_3 (KAI37_02449).
Raffinose => Sucrose. Raffinose + H2O <=> D-Galactose + Sucrose (R01103, EC 3.2.1.22). Catalysed by alpha-galactosidase: agaA_1, agaA_3.
Melibiose => D-Galactose + D-Glucose. Melibiose + H2O <=> D-Galactose + D-Glucose (R01101, EC 3.2.1.22). Catalysed by alpha-galactosidase: agaA_1, agaA_3.
Stachyose => D-Galactose + Raffinose. Stachyose + H2O <=> Raffinose + D-Galactose (R03634, EC 3.2.1.22). Catalysed by alpha-galactosidase: agaA_1, agaA_3.
D-Gal alpha 1->6D-Gal alpha 1->6D-Glucose => Melibiose + D-Galactose. D-Gal alpha 1->6D-Gal alpha 1->6D-Glucose + H2O <=> D-Galactose + Melibiose (R05549, EC 3.2.1.22). Catalysed by alpha-galactosidase: agaA_1, agaA_3.
D-Glucose 1-phosphate <=> alpha-D-Glucose 6-phosphate (R00959, EC 5.4.2.2). Catalysed by phosphoglucomutase: pgcA (KAI37_04794).
3-beta-D-Galactosyl-sn-glycerol <=> Glycerol + D-Galactose. 3-beta-D-Galactosyl-sn-glycerol + H2O <=> D-Galactose + Glycerol (R01104, EC 3.2.1.22). Catalysed by alpha-galactosidase: agaA_1, agaA_3.
Epimelibiose <=> D-Mannose + D-Galactose. Epimelibiose + H2O <=> D-Mannose + D-Galactose (R01329, EC 3.2.1.22). Catalysed by alpha-galactosidase: agaA_1, agaA_3.
Melibiitol <=> D-Sorbitol + D-Galactose. Melibiitol + H2O <=> D-Sorbitol + D-Galactose (R02926, EC 3.2.1.22). Catalysed by alpha-galactosidase: agaA_1, agaA_3.
